Drug metabolism - other enzymes in Dietzia maris
Subsystem of 37915.26 (emmamglass/ProbioticsAndWomensHealth), a genome-scale metabolic model of Dietzia maris. It holds 9 reactions and 10 genes.
The model file names no subsystems; reactions are grouped by the subsystem or pathway that their identifiers have in BiGG, VMH, KEGG or MetaCyc, so a group may be only a fragment of its pathway.
Gene identifiers with a prefix, such as djj:COP05_03410, appear to be sequence matches in KEGG and can belong to other species.

1. ATP:5-fluorouridine 5'-phosphotransferase, EC 2.7.1.48
   5-Fluorouridine + ATP <=> 5-Fluorouridine monophosphate + ADP + H+  (cytosol)
   Genes: djj:COP05_03410

2. 6-Methylthiopurine 5'-Monophosphate Ribonucleotide:Diphosphate Phospho-D-Ribosyltransferase, EC 2.4.2.8
   6-Methylmercaptopurine + PRPP <=> 6-Methylthioinosine-5'-monophosphate + PPi + H+  (cytosol)
   Genes: dit:C3V38_08875

3. 6-Thioinosine 5'-Monophosphate:Diphosphate Phospho-D-Ribosyltransferase, EC 2.4.2.8
   Mercaptopurine + PRPP <=> 6-Thioinosine 5'-monophosphate + PPi + H+  (cytosol)
   Genes: dit:C3V38_08875

4. 6-thioinosine 5'-monophosphate:NAD+ oxidoreductase, EC 1.1.1.205
   6-Thioinosine 5'-monophosphate + H2O + NAD <=> 6-Thioxanthine 5'-monophosphate + NADH + H+  (cytosol)
   Genes: lack:FLP15_03985 or dlu:A6035_04435 or mja:MJ_1616 or cau:Caur_0616 or dlu:A6035_04440

5. 6-Thioxanthine 5'-Monophosphate:L-Glutamine Amido-Ligase (Amp-Forming), EC 6.3.5.2
   H2O + ATP + L-Glutamine + 6-Thioxanthine 5'-monophosphate <=> 6-Thioguanosine monophosphate + PPi + AMP + L-Glutamate + 3 H+  (cytosol)
   Genes: dpc:A6048_04210

6. 6-Thioguanosine Monophosphate:Diphosphate Phospho-D-Ribosyltransferase, EC 2.4.2.8
   Thioguanine + PRPP <=> PPi + H+ + 6-Thioguanosine monophosphate  (cytosol)
   Genes: dit:C3V38_08875

7. 5'-deoxy-5-fluorouridine:phosphate deoxy-alpha-D-ribosyltransferase, EC 2.4.2.4
   5-FU + 5-Deoxyribose-1-phosphate => Doxifluridine + Phosphate  (cytosol)
   Genes: dit:C3V38_10485

8. 5'-deoxy-5-fluorocytidine aminohydrolase, EC 3.5.4.5
   5'-Deoxy-5-fluorocytidine + H2O + H+ <=> Doxifluridine + NH3  (cytosol)
   Genes: dlu:A6035_04705

9. 5-fluorodeoxyuridine:phosphate deoxy-alpha-D-ribosyltransferase, EC 2.4.2.4
   deoxyribose-1-phosphate + 5-FU => Floxuridine + Phosphate  (cytosol)
   Genes: dit:C3V38_10485